M_Bacteroides_ovatus_ATCC_8483 (IdunBurgos/SteadierCom-Case-Studies): Cysteine Metabolism
Organism: Bacteroides ovatus ATCC 8483
5 reactions and 10 genes.
The model file names no subsystems; reactions are grouped by the subsystem or pathway that their identifiers have in BiGG, VMH, KEGG or MetaCyc, so a group may be only a fragment of its pathway.

- L-cysteinylglycine + H2O -> L-cysteine + Glycine in the cytoplasm. Alanyl Aminopeptidase (Cys-Gly) (EC 3.4.11.1, 3.4.11.2, 3.4.11.23, 3.4.13.-, 3.4.13.18), encoded by 411476.11.peg.3713 or 411476.11.peg.4102 or 411476.11.peg.42 or 411476.11.peg.648.
- H2O + adenosine 3,5-bismonophosphate(4-) -> AMP + phosphate in the cytoplasm. 3, 5-Bisphosphate Nucleotidase (EC 3.1.3.7, 3.1.3.97), encoded by 411476.11.peg.1626.
- O-Acetyl-L-serine + Hydrogen sulfide -> Acetate + L-cysteine + H+ in the cytoplasm. cysteine synthase (EC 2.5.1.47), encoded by 411476.11.2332_5.peg or 411476.11.3921_5.peg.
- ATP + GTP + H2O + sulfate -> 5-adenylyl sulfate(2-) + GDP + phosphate + Diphosphate in the cytoplasm. Sulfate adenyltransferase (EC 2.7.7.4), encoded by 411476.11.peg.1629 and 411476.11.peg.1630.
- 5-adenylyl sulfate(2-) + ATP -> ADP + H+ + Phosphoadenosine phosphosulfate in the cytoplasm. Adenylyl-Sulfate Kinase (EC 2.7.1.25), encoded by 411476.11.1628.peg.

Genes: 411476.11.1628.peg, 411476.11.peg.3713, 411476.11.peg.4102, 411476.11.peg.42, 411476.11.peg.648, 411476.11.peg.1626, 411476.11.2332_5.peg, 411476.11.3921_5.peg, 411476.11.peg.1629, 411476.11.peg.1630